One subsystem of JX_bin_12_pep (JianfengLiu1/Biohydrogen_GEMs_iMeta), a genome-scale metabolic model of an organism or community that the file does not name: 14 reactions and 12 genes.
The model file names no subsystems; reactions are grouped by the subsystem or pathway that their identifiers have in BiGG, VMH, KEGG or MetaCyc, so a group may be only a fragment of its pathway.

- Aminoacetone + H+ + NADH ⇌ 1-Aminopropan-2-ol + NAD+ in the cytosol. Aminopropanol dehydrogenase reversible (EC 1.1.1.75, 2.3.1.37), no gene assigned.
- L-Aspartate 4-semialdehyde + NADP+ + Phosphate ⇌ 4-Phospho-L-aspartate + H+ + NADPH in the cytosol. Aspartate-semialdehyde dehydrogenase (EC 1.2.1.11), encoded by JX_bin_12_GM001292.
- L-Aspartate + ATP ⇌ 4-Phospho-L-aspartate + ADP in the cytosol. Aspartate kinase (EC 2.7.2.4), encoded by JX_bin_12_GM001293.
- L-Allo-threonine + NADP+ ⇌ L-2-Amino-3-oxobutanoate + H+ + NADPH in the cytosol. L-allo-threonine dehydrogenase (EC 1.1.1.381), no gene assigned.
- L-Aspartate 4-semialdehyde + Pyruvate → 2,3-Dihydrodipicolinate + 2 H2O + H+ in the cytosol. Dihydrodipicolinate synthase, encoded by JX_bin_12_GM000719.
- 2,3-Dihydrodipicolinate + H+ + NADPH → NADP+ + 2,3,4,5-Tetrahydrodipicolinate in the cytosol. Dihydrodipicolinate reductase (NADPH) (EC 1.3.1.26), encoded by JX_bin_12_GM000144.
- H2O + Succinyl-CoA + 2,3,4,5-Tetrahydrodipicolinate → CoA + N-Succinyl-2-L-amino-6-oxoheptanedioate in the cytosol. Tetrahydrodipicolinate succinylase (EC 2.3.1.117), no gene assigned.
- 2-Oxoglutarate + N-Succinyl-LL-2,6-diaminoheptanedioate ⇌ L-Glutamate + N-Succinyl-2-L-amino-6-oxoheptanedioate in the cytosol. Succinyldiaminopimelate transaminase (EC 2.6.1.17), encoded by JX_bin_12_GM001291 or JX_bin_12_GM001412.
- H2O + N-Succinyl-LL-2,6-diaminoheptanedioate → LL-2,6-Diaminoheptanedioate + Succinate in the cytosol. Succinyl-diaminopimelate desuccinylase (EC 3.5.1.18), encoded by JX_bin_12_GM001446.
- LL-2,6-Diaminoheptanedioate ⇌ Meso-2,6-Diaminoheptanedioate in the cytosol. Diaminopimelate epimerase (EC 5.1.1.7), encoded by JX_bin_12_GM001290.
- Meso-2,6-Diaminoheptanedioate + H+ → CO2 + L-Lysine in the cytosol. Diaminopimelate decarboxylase (EC 4.1.1.20), encoded by JX_bin_12_GM001289.
- L-Allo-threonine → Acetaldehyde + Glycine in the cytosol. L-allo-Threonine Aldolase, encoded by JX_bin_12_GM001616.
- H2O + O-Phospho-L-homoserine → Phosphate + L-Threonine in the cytosol. Threonine synthase (EC 4.2.3.1), encoded by JX_bin_12_GM000956.
- L-Threonine → Acetaldehyde + Glycine in the cytosol. Threonine aldolase (EC 4.1.2.48, 4.1.2.5), encoded by JX_bin_12_GM001568 or JX_bin_12_GM001616.

Subsystem: Threonine and Lysine Metabolism